One subsystem of Path2Models BMID000000142046, a genome-scale metabolic model of Desulfosporosinus orientis (strain ATCC 19365 / DSM 765 / NCIMB 8382 / VKM B-1628): 2 reactions and 5 genes.
The model assigns no subsystems; reactions are grouped by the KEGG pathway of their KEGG reaction, so a group may be only a fragment of its pathway. Arrows are two-way because the pipeline did not curate directions.

1. L-tyrosine:2-oxoglutarate aminotransferase, EC 2.6.1.1, 2.6.1.5, 2.6.1.57, 2.6.1.9
   2-oxoglutarate + L-tyrosine zwitterion <=> 3-(4-hydroxyphenyl)pyruvate + L-glutamate  (intracellular)
   Genes: Desor_3530 or Desor_0736 or Desor_4961

2. Prephenate:NAD+ oxidoreductase(decarboxylating), EC 1.3.1.12, 1.3.1.43, 1.3.1.52
   prephenate + NAD(+) <=> NADH(2-) + CO(2) + 3-(4-hydroxyphenyl)pyruvate  (intracellular)
   Genes: Desor_1127 or MetaCyc_GHQZ_1124_MONOMER

Subsystem: Novobiocin biosynthesis